EMBL GEMs Prevotella amnii DSM 23384 JCM 14753: Pentose phosphate pathway
Organism: Prevotella amnii DSM 23384 JCM 14753
7 reactions and 5 genes.
The model file names no subsystems; reactions are grouped by the subsystem or pathway that their identifiers have in BiGG, VMH, KEGG or MetaCyc, so a group may be only a fragment of its pathway.

1. Glucose 6 phosphate isomerase, EC 5.3.1.9
   D-Glucose 6-phosphate ⇌ Beta D glucose 6 phosphate  (cytosol)
   Genes: WP_019036287.1

2. Ribose-5-phosphate isomerase, EC 5.3.1.6
   Alpha-D-Ribose 5-phosphate ⇌ D-Ribulose 5-phosphate  (cytosol)
   Genes: WP_008450458.1

3. Ribulose 5-phosphate 3-epimerase, EC 5.1.3.1
   D-Ribulose 5-phosphate ⇌ D-Xylulose 5-phosphate  (cytosol)
   Genes: WP_019035694.1

4. Transketolase, EC 2.2.1.1
   Alpha-D-Ribose 5-phosphate + D-Xylulose 5-phosphate ⇌ Glyceraldehyde 3-phosphate + Sedoheptulose 7-phosphate  (cytosol)
   Genes: WP_019035963.1

5. Transketolase, EC 2.2.1.1
   D-Erythrose 4-phosphate + D-Xylulose 5-phosphate ⇌ D-Fructose 6-phosphate + Glyceraldehyde 3-phosphate  (cytosol)
   Genes: WP_019035963.1

6. Phosphofructokinase (s7p), EC 2.7.1.11
   ATP + Sedoheptulose 7-phosphate → ADP + H+ + Sedoheptulose 1,7-bisphosphate  (cytosol)
   Genes: WP_008451419.1

7. Sedoheptulose-bisphosphatase, EC 3.1.3.37
   H2O + Sedoheptulose 1,7-bisphosphate → Phosphate + Sedoheptulose 7-phosphate  (cytosol)